One subsystem of B_uniformis (behzadk/ParaGEM), a genome-scale metabolic model of an organism or community that the file does not name: 15 reactions and 14 genes.
The model file names no subsystems; reactions are grouped by the subsystem or pathway that their identifiers have in BiGG, VMH, KEGG or MetaCyc, so a group may be only a fragment of its pathway.

- Allantoate + H2O ⇌ (-)-Ureidoglycolate + Urea in the cytosol. Allantoate amidinohydrolase  reversible (EC 3.5.3.4), no gene assigned.
- H2O + N-Formyl-L-glutamate → Formate + L-Glutamate + 2 H+ in the cytosol. N-Formyl-L-glutamate amidohydrolase (EC 3.5.1.68), no gene assigned.
- L-Glutamate + 3-(Imidazol-4-yl)-2-oxopropyl phosphate → 2-Oxoglutarate + L-Histidinol phosphate in the cytosol. Histidinol-phosphate transaminase (EC 2.6.1.9), encoded by EDO52061_1 or EDO55311_1.
- H2O + L-Histidinol phosphate → L-Histidinol + Phosphate in the cytosol. Histidinol-phosphatase (EC 3.1.3.15), encoded by EDO52060_1 or EDO52368_1 or EDO54905_1.
- H2O + L-Histidinol + 2 Nicotinamide adenine dinucleotide → 3 H+ + L-Histidine + 2 Nicotinamide adenine dinucleotide - reduced in the cytosol. Histidinol dehydrogenase (EC 1.1.1.23), encoded by EDO52062_1.
- L-Histidine → Ammonium + Urocanate in the cytosol. Histidase r (EC 4.3.1.3), encoded by EDO55460_1.
- H2O + Urocanate → 4-Imidazolone-5-propanoate in the cytosol. Urocanase (EC 4.2.1.49), encoded by EDO55464_1.
- H2O + 4-Imidazolone-5-propanoate → H+ + N-Formimidoyl-L-glutamate in the cytosol. Imidazolonepropionase (EC 3.5.2.7), encoded by EDO55462_1.
- ATP + Alpha-D-Ribose 5-phosphate ⇌ AMP + H+ + 5-Phospho-alpha-D-ribose 1-diphosphate in the cytosol. Phosphoribosylpyrophosphate synthetase (EC 2.7.6.1), encoded by EDO53451_1.
- ATP + 5-Phospho-alpha-D-ribose 1-diphosphate → Diphosphate + 1-(5-Phosphoribosyl)-ATP in the cytosol. ATP phosphoribosyltransferase (EC 2.4.2.17), encoded by EDO52063_1.
- H2O + 1-(5-Phosphoribosyl)-ATP → H+ + Diphosphate + 1-(5-Phosphoribosyl)-AMP in the cytosol. Phosphoribosyl-ATP pyrophosphatase (EC 3.6.1.31), encoded by EDO51846_1 or EDO52062_1.
- H2O + 1-(5-Phosphoribosyl)-AMP → 1-(5-Phosphoribosyl)-5-[(5-phosphoribosylamino)methylideneamino]imidazole-4-carboxamide in the cytosol. Phosphoribosyl-AMP cyclohydrolase (EC 3.5.4.19), encoded by EDO51846_1 or EDO52062_1.
- 1-(5-Phosphoribosyl)-5-[(5-phosphoribosylamino)methylideneamino]imidazole-4-carboxamide ⇌ 5-[(5-phospho-1-deoxyribulos-1-ylamino)methylideneamino]-1-(5-phosphoribosyl)imidazole-4-carboxamide in the cytosol. 1-(5-phosphoribosyl)-5-[(5-phosphoribosylamino)methylideneamino)imidazole-4-carboxamide isomerase (EC 5.3.1.16), encoded by EDO51848_1.
- L-Glutamine + 5-[(5-phospho-1-deoxyribulos-1-ylamino)methylideneamino]-1-(5-phosphoribosyl)imidazole-4-carboxamide → 5-Amino-1-(5-Phospho-D-ribosyl)imidazole-4-carboxamide + D-erythro-1-(Imidazol-4-yl)glycerol 3-phosphate + L-Glutamate + H+ in the cytosol. Imidazole-glycerol-3-phosphate synthase (EC 4.1.3.-), encoded by EDO51847_1.
- D-erythro-1-(Imidazol-4-yl)glycerol 3-phosphate → H2O + 3-(Imidazol-4-yl)-2-oxopropyl phosphate in the cytosol. Imidazoleglycerol-phosphate dehydratase (EC 4.2.1.19), encoded by EDO52060_1.

Genes: EDO52063_1, EDO55460_1, EDO52062_1, EDO52060_1, EDO52368_1, EDO54905_1, EDO52061_1, EDO55311_1, EDO51847_1, EDO55462_1, EDO51846_1, EDO51848_1, EDO53451_1, EDO55464_1

Subsystem: Histidine metabolism